One carbon pool by folate in Staphylococcus aureus Bmb9393
Subsystem of 1321369.3 (emmamglass/PATHGENN), a genome-scale metabolic model of Staphylococcus aureus Bmb9393. It holds 13 reactions and 11 genes.
The model file names no subsystems; reactions are grouped by the subsystem or pathway that their identifiers have in BiGG, VMH, KEGG or MetaCyc, so a group may be only a fragment of its pathway.
Identifiers like lpil:LIP_0154 are KEGG genes, often of other species, which seem to stand in for this genome's matching genes.

- 5-Formyltetrahydrofolate + ATP → 5-10-Methenyltetrahydrofolate + ADP + Phosphate in the cytosol. 5-Formyltetrahydrofolate Cyclo-Ligase (EC 6.3.3.2), encoded by lpil:LIP_0154 or rum:CK1_06990 or sac:SACOL1607.
- 2 H+ + Tetrahydrofolate + N-Formyl-GAR ⇌ H2O + 5-10-Methenyltetrahydrofolate + GAR in the cytosol. N2-Formyl-N1-(5-phospho-D-ribosyl)glycinamide formyltransferase (EC 2.1.2.2), encoded by sac:SACOL1081.
- H+ + 10-Formyltetrahydrofolate ⇌ H2O + 5-10-Methenyltetrahydrofolate in the cytosol. Methenyltetrahydrofolate Cyclohydrolase (EC 3.5.4.9), encoded by sam:MW0946.
- NADPH + 5-10-Methenyltetrahydrofolate ⇌ NADP + 5-10-Methylenetetrahydrofolate in the cytosol. Methylenetetrahydrofolate Dehydrogenase (Nadp+) (EC 1.5.1.5), encoded by sam:MW0946.
- H+ + 5-Formyltetrahydrofolate → H2O + 5-10-Methenyltetrahydrofolate in the cytosol. RXN-6321 (EC 2.1.2.10), encoded by suk:SAA6008_01506.
- Folate + 2 NADPH + 2 H+ ⇌ 2 NADP + Tetrahydrofolate in the cytosol. 5,6,7,8-Tetrahydrofolate:Nadp+ Oxidoreductase (EC 1.5.1.3), encoded by saur:SABB_00087.
- NADP + Tetrahydrofolate ⇌ NADPH + H+ + Dihydrofolate in the cytosol. 5,6,7,8-tetrahydrofolate:NADP+ oxidoreductase (EC 1.5.1.3), encoded by saur:SABB_00087.
- Dihydrofolate + NAD ⇌ NADH + H+ + Folate in the cytosol. Dihydrofolate:NAD+ oxidoreductase (EC 1.5.1.3), encoded by saur:SABB_00087.
- 2 NAD + Tetrahydrofolate ⇌ 2 NADH + 2 H+ + Folate in the cytosol. 5,6,7,8-Tetrahydrofolate:NAD+ oxidoreductase (EC 1.5.1.3), encoded by saur:SABB_00087.
- NADP + Dihydrofolate ⇌ NADPH + H+ + Folate in the cytosol. Dihydrofolate:NADP+ oxidoreductase (EC 1.5.1.3), encoded by saur:SABB_00087.
- NADH + H+ + Dihydrofolate ⇌ NAD + Tetrahydrofolate in the cytosol. 5,6,7,8-Tetrahydrofolate:NAD+ oxidoreductase (EC 1.5.1.3), encoded by saur:SABB_00087.
- 10-Formyltetrahydrofolate + L-Methionyl-tRNA ⇌ N-Formylmethionyl-tRNA + H+ + Tetrahydrofolate in the cytosol. 10-Formyltetrahydrofolate:L-methionyl-tRNA N-formyltransferase (EC 2.1.2.9), encoded by esi:Exig_1926 or eat:EAT1b_2867 or sac:SACOL1228.
- ATP + Formate + Tetrahydrofolate ⇌ ADP + Phosphate + 10-Formyltetrahydrofolate in the cytosol. Formate--Tetrahydrofolate Ligase (EC 6.3.4.3), encoded by saa:SAUSA300_1678.

Genes: lpil:LIP_0154, rum:CK1_06990, sac:SACOL1607, saur:SABB_00087, esi:Exig_1926, eat:EAT1b_2867, sac:SACOL1228, saa:SAUSA300_1678, sac:SACOL1081, sam:MW0946, suk:SAA6008_01506